Organism: Klebsiella aerogenes
Category: Metabolite Pathway / Metabolic
Propagated by homology from SMP0653510

## Summary
The metabolism of 1-Acyl-sn-glycero-3-phosphoethanolamine compounds represents a tightly coordinated sequence of biosynthetic and degradative processes that connect lipid metabolism with central carbon pathways such as glycolysis. The pathway typically begins with the formation of glycerol 3-phosphate, generated through the NADPH-dependent reduction of dihydroxyacetone phosphate (DHAP) by glycerol-3-phosphate dehydrogenase, linking the lipid pathway to glycolytic intermediates. This glycerol 3-phosphate then serves as a foundational scaffold for phospholipid biosynthesis. In the first acylation step, glycerol-3-phosphate acyltransferase transfers an acyl group from a corresponding acyl-CoA (such as lauroyl-, myristoyl-, or palmitoyl-CoA) to the sn-1 position, producing a lysophosphatidic acid (LysoPA) species. A second acyl chain, typically unsaturated, is added at the sn-2 position by 1-acylglycerol-3-phosphate O-acyltransferase, forming a fully acylated phosphatidic acid (PA). This PA is then activated by CDP-diglyceride synthetase using cytidine triphosphate (CTP) to yield CDP-diacylglycerol (CDP-DG), a key intermediate in the biosynthesis of phospholipids. Through the action of phosphatidylserine synthase, L-serine is incorporated to form phosphatidylserine (PS), which is subsequently decarboxylated by phosphatidylserine decarboxylase to produce phosphatidylethanolamine (PE). This PE can then undergo N-acylation of its ethanolamine headgroup, catalyzed by phospholipase A1, which transfers an additional acyl group (often saturated) from an acyl-CoA to form 1-Acyl-sn-glycero-3-phosphoethanolamine (N-acyl-PE). At this point, the N-acyl-PE molecule may function as a membrane-associated signaling or structural lipid. However, it can also be routed back into central metabolism. Glycerophosphoryl diester phosphodiesterase hydrolyzes the compound to yield 1-acyl-sn-glycerol 3-phosphate, ethanolamine, and a proton. The liberated ethanolamine is further catabolized by ethanolamine ammonia-lyase, which converts it into acetaldehyde and ammonia. Acetaldehyde is then oxidized by acetaldehyde dehydrogenase in the presence of NAD⁺ and Coenzyme A to form acetyl-CoA, a core metabolic intermediate that feeds directly into the TCA cycle or glycolysis via the acetyl-CoA.

Pathway: 1-Acyl-sn-glycero-3-phosphoglycerol (N-C18:1) metabolism (SMP0698019)